AGORA2 Klebsiella pneumoniae subsp pneumoniae KPNIH10: Arginine and proline metabolism
Organism: Klebsiella pneumoniae subsp pneumoniae KPNIH10
46 reactions and 98 genes.
Reactions are grouped by the subsystem they have in other AGORA2 strains.

- 1-Pyrroline-4-hydroxy-2-carboxylate + H2O + H+ ⇌ 2,5-Dioxopentanoate + Ammonium in the cytoplasm. 1-Pyrroline-4-hydroxy-2-carboxylate aminohydrolase (decyclizing) (EC 3.5.4.22), encoded by WP_004152032.1 or KPNIH10_RS05805.
- trans-4-hydroxy-L-proline ⇌ cis-4-Hydroxy-D-proline in the cytoplasm. trans-4-Hydroxy-L-proline 2-epimerase (EC 5.1.1.8), encoded by WP_002912648.1.
- 5-Deoxyadenosine + H2O → 5-deoxyribose + Adenine in the cytoplasm. 5-deoxyadenosine nuclosidase, no gene assigned.
- N(2)-acetyl-L-ornithine + Carbamoyl phosphate → N-Acetyl-L-citrulline + phosphate in the cytoplasm. N-acetylornithine carbamoyltransferase (EC 2.1.3.9), encoded by WP_002913734.1 or KPNIH10_RS19530 or KPNIH10_RS22760 or WP_002916513.1 or WP_002895753.1 or WP_002893603.1 or WP_002895757.1 or WP_002893604.1.
- trans-Aconitate + S-Adenosyl-L-methionine → E-3-carboxy-2-pentenedioate 6-methyl ester + S-Adenosyl-L-homocysteine in the cytoplasm. Trans-aconitate methyltransferase (EC 2.1.1.144), encoded by KPNIH10_RS13285 or WP_004151628.1.
- S-Adenosyl-L-methionine + [Myeline basic protein] L-arginine ⇌ S-Adenosyl-L-homocysteine + H+ + [Myeline basic protein] N(omega)-methyl-L-arginine in the cytoplasm. S-Adenosyl-L-methionine:[myelin-basic-protein]-arginine N-omega methyltransferase, encoded by WP_002894756.1 or WP_004151753.1.
- N(2)-acetyl-L-ornithine + 2-Oxoglutarate ⇌ 2-acetamido-5-oxopentanoate + L-glutamate in the cytoplasm. acetylornithine transaminase (EC 2.6.1.11), encoded by 1094170.3.3665_7.peg.
- ATP + L-glutamate → ADP + L-Glutamate 5-phosphate in the cytoplasm. glutamate 5-kinase (EC 2.7.2.11), encoded by 1094170.3.608.peg.
- L-Glutamate 5-phosphate + H+ + NADPH ⇌ L-Glutamate 5-semialdehyde + NADP+ + phosphate in the cytoplasm. Glutamate-5-semialdehyde dehydrogenase, reversible (EC 1.2.1.41), encoded by 1094170.3.609.peg.
- N(2)-acetyl-L-ornithine + L-glutamate ⇌ N-acetyl-L-glutamate(2-) + Ornithine in the cytoplasm. ornithine transacetylase (EC 2.3.1.35), encoded by 1094170.3.2911_17.peg or 1094170.3.3666_17.peg.
- N-acetyl-L-glutamate(2-) + ATP → N-acetyl-L-gamma-glutamyl phosphate(3-) + ADP in the cytoplasm. acetylglutamate kinase (EC 2.7.2.8), encoded by WP_002883014.1 or KPNIH10_RS00525 or KPNIH10_RS00525 or WP_002883014.1.
- 4-Aminobutanoate + L-arginine ⇌ 4-Guanidinobutanoate + Ornithine in the cytoplasm. L-Arginine:glycine amidinotransferase, encoded by WP_002913732.1 or KPNIH10_RS19525 or KPNIH10_RS03845 or KPNIH10_RS00495 or WP_002887897.1.
- 4-Guanidinobutanoate + H2O ⇌ 4-Aminobutanoate + Urea in the cytoplasm. 4-Guanidinobutanoate amidinohydrolase, encoded by KPNIH10_RS25190 or WP_002920241.1 or KPNIH10_RS15385 or WP_002894156.1 or KPNIH10_RS07620.
- H2O + 2 H+ + Urea → CO2 + 2 Ammonium in the cytoplasm. urease (EC 3.5.1.5), encoded by (KPNIH10_RS23645 and KPNIH10_RS23635 and KPNIH10_RS23640) or ((KPNIH10_RS23630 or WP_002916869.1) and (WP_004150924.1 or KPNIH10_RS23655) and (KPNIH10_RS23660 or WP_002916877.1) and KPNIH10_RS23650).
- S-Adenosyl-L-methionine + H+ → S-Adenosylmethioninamine + CO2 in the cytoplasm. Adenosylmethionine Decarboxylase (EC 4.1.1.50), encoded by KPNIH10_RS04485.
- Allophanate + H2O + 3 H+ → 2 CO2 + 2 Ammonium in the cytoplasm. allophanate hydrolase (EC 3.5.1.54), encoded by KPNIH10_RS08090 and KPNIH10_RS08095.
- 4-Guanidinobutanamide + H2O → 4-Guanidinobutanoate + Ammonium in the cytoplasm. amidase (EC 3.5.1.4), encoded by KPNIH10_RS07760 or KPNIH10_RS05065.
- H2O + 2-Phenylacetamide → Ammonium + phenylacetate in the cytoplasm. amidase (EC 3.5.1.4), encoded by KPNIH10_RS07760 or KPNIH10_RS05065.
- Acetamide + H2O → Acetate + Ammonium in the cytoplasm. amidase (EC 3.5.1.4), encoded by KPNIH10_RS05065 or KPNIH10_RS07760.
- Acrylamide + H2O → acrylate + Ammonium in the cytoplasm. amidase (EC 3.5.1.4), encoded by KPNIH10_RS05065 or KPNIH10_RS07760.
- L-arginine + H+ → agmatinium(2+) + CO2 in the cytoplasm. arginine decarboxylase (EC 4.1.1.19), encoded by KPNIH10_RS22855 or WP_002916576.1.
- agmatinium(2+) + H2O → Putrescine + Urea in the cytoplasm. agmatinase (EC 3.5.3.11), encoded by KPNIH10_RS22850 or WP_002916572.1 or WP_004151024.1.
- Putrescine + Spermidine ⇌ trimethylenediaminium + Homospermidine in the cytoplasm. Spermidine:putrescine 4-aminobutyltransferase, encoded by KPNIH10_RS00450.
- 2 Putrescine ⇌ Homospermidine + Ammonium in the cytoplasm. Putrescine:putrescine 4-aminobutyltransferase (ammonia-forming), encoded by KPNIH10_RS00450.
- 2-Oxoglutarate + Putrescine → 4-Aminobutanal + L-glutamate in the cytoplasm. Putrescine Transaminase (EC 2.6.1.29), encoded by WP_004174227.1 or KPNIH10_RS23830.
- L-arginine ⇌ D-arginine in the cytoplasm. Arginine racemase, encoded by KPNIH10_RS19120 or KPNIH10_RS01010.
- L-arginine + Succinyl-CoA → CoA + H+ + N2-Succinyl-L-arginine in the cytoplasm. Arginine succinyltransferase (EC 2.3.1.109), encoded by WP_002902981.1 or KPNIH10_RS10885 or KPNIH10_RS12415 or WP_002901491.1.
- 2 H2O + 2 H+ + N2-Succinyl-L-arginine → CO2 + 2 Ammonium + N2-Succinyl-L-ornithine in the cytoplasm. Succinylarginine dihydrolase (EC 2.6.1.69), encoded by WP_002903055.1 or KPNIH10_RS10895 or KPNIH10_RS12425 or WP_002901534.1.
- 2-Oxoglutarate + N2-Succinyl-L-ornithine → L-glutamate + N2-Succinyl-L-glutamate 5-semialdehyde in the cytoplasm. Succinylornithine transaminase (EC 2.6.1.81), encoded by KPNIH10_RS12410 or KPNIH10_RS10880.
- H2O + NAD+ + N2-Succinyl-L-glutamate 5-semialdehyde → 2 H+ + NADH + N2-Succinyl-L-glutamate in the cytoplasm. Succinylglutamic semialdehyde dehydrogenase (EC 1.2.1.71), encoded by KPNIH10_RS10890 or KPNIH10_RS12420.
- H2O + N2-Succinyl-L-glutamate → L-glutamate + Succinate in the cytoplasm. Succinylglutamate desuccinylase (EC 3.5.1.96), encoded by KPNIH10_RS12430 or KPNIH10_RS10900 or WP_002901538.1 or WP_002903056.1 or KPNIH10_RS10900 or KPNIH10_RS12430 or WP_002901538.1 or WP_002903056.1.
- creatinine + H2O + H+ ⇌ N-Methylhydantoin + Ammonium in the cytoplasm. Creatinine iminohydrolase, encoded by WP_002901778.1 or KPNIH10_RS11185.
- 2-Oxoglutarate + erythro-4-hydroxy-L-glutamate(1-) → 4-hydroxy-2-oxoglutarate(2-) + L-glutamate in the cytoplasm. L-Erythro-4-Hydroxyglutamate:2-Oxoglutarate Aminotransferase (EC 2.6.1.1), encoded by KPNIH10_RS09530 or KPNIH10_RS12125 or KPNIH10_RS06170 or KPNIH10_RS07300 or KPNIH10_RS07295.
- 4-hydroxy-2-oxoglutarate(2-) ⇌ glyoxylate + Pyruvate in the cytoplasm. 2-dehydro-3-deoxy-phosphogluconate aldolase (EC 4.1.2.14), encoded by (KPNIH10_RS17155 and (KPNIH10_RS17155 or KPNIH10_RS02630)) or KPNIH10_RS02630 or KPNIH10_RS17155.
- gamma-glutamyl-gamma-butyraldehyde + H2O + NADP+ ⇌ gamma-glutamyl-gamma aminobutyric acid + 2 H+ + NADPH in the cytoplasm. gamma-glutamyl-gamma aminobutyric acid dehydrogenase (EC 1.2.1.-), encoded by KPNIH10_RS09805 or KPNIH10_RS13970 or WP_002920570.1 or WP_002913227.1 or KPNIH10_RS25445 or WP_002905425.1.
- gamma-glutamyl-gamma-butyraldehyde + H2O + NAD+ ⇌ gamma-glutamyl-gamma aminobutyric acid + 2 H+ + NADH in the cytoplasm. Gamma-glutamyl-gamma aminobutyric acid dehydrogenase, NAD (EC 1.2.1.-), encoded by KPNIH10_RS09805 or WP_002920570.1 or WP_002913227.1 or KPNIH10_RS13970 or WP_002905425.1 or KPNIH10_RS25445.
- 5-Methylthioadenosine + H2O → 5-Methylthio-D-ribose + Adenine in the cytoplasm. methylthioadenosine nucleosidase (EC 3.2.2.16), encoded by KPNIH10_RS04765 and KPNIH10_RS04765.
- 5-Methylthio-D-ribose + ATP → 5-Methylthio-5-deoxy-D-ribose 1-phosphate + ADP + H+ in the cytoplasm. 5-methylthioribose kinase (EC 2.7.1.100), encoded by KPNIH10_RS07590.
- 5-Methylthio-5-deoxy-D-ribose 1-phosphate ⇌ 5-Methylthio-5-deoxy-D-ribulose 1-phosphate in the cytoplasm. 5-Methylthioribose-1-Phosphate Isomerase (EC 5.3.1.23), encoded by KPNIH10_RS07595.
- 5-Methylthio-5-deoxy-D-ribulose 1-phosphate → 2,3-diketo-5-methylthio-1-phosphopentane + H2O in the cytoplasm. 5-Methylthio-5-Deoxy-D-Ribulose 1-Phosphate Dehydratase (EC 4.2.1.109), encoded by KPNIH10_RS07635.
- NADP+ + L-proline ⇌ 1-Pyrroline-5-carboxylate + 2 H+ + NADPH in the cytoplasm. L-ProlineNADP+ 5-oxidoreductase (EC 1.5.1.2), encoded by KPNIH10_RS05610 or WP_002890227.1.
- NAD+ + L-proline → 1-Pyrroline-5-carboxylate + 2 H+ + NADH in the cytoplasm. L-ProlineNAD+ 5-Oxidoreductase (EC 1.5.1.2, 1.5.99.8), encoded by KPNIH10_RS05610 or WP_002890227.1.
- Glutathionylspermidine + H2O → Reduced glutathione + Spermidine in the cytoplasm. Glutathionylspermidine amidase (EC 3.5.1.78), encoded by KPNIH10_RS23370 or KPNIH10_RS03455.
- ATP + Reduced glutathione + Spermidine → ADP + Glutathionylspermidine + H+ + phosphate in the cytoplasm. Glutathionylspermidine synthetase (EC 6.3.1.8), encoded by KPNIH10_RS23370.
- Acetyl-CoA + Spermidine → N(1)-acetylspermidinium(2+) + CoA + H+ in the cytoplasm. Spermidine acetyltransferase (EC 2.3.1.57), encoded by WP_002903719.1 or KPNIH10_RS12890.
- Acetyl-CoA + Spermidine → CoA + H+ + N(8)-acetylspermidinium(2+) in the cytoplasm. Spermidine acetyltransferase (N8) (EC 2.3.1.57, 2.6.1.29), encoded by KPNIH10_RS12890 or WP_002903719.1.